A KEGG organism pathway
Organism: Amycolatopsis mongoliensis (Prokaryotes > Bacteria > Actinomycetota > Amycolatopsis)
The steps and any description are KEGG's general ones. This genome's genes are matched to them by orthology.

Reaction sequence 1:
1. Pyruvate => (S)-2-Acetolactate. (S)-2-Acetolactate + CO2 <=> 2 Pyruvate (R00226, EC 2.2.1.6). Catalysed by acetolactate synthase I/II/III large subunit: QRX60_02245, QRX60_09500, QRX60_20120, QRX60_20260, QRX60_26900, QRX60_44955, QRX60_47850; acetolactate synthase I/III small subunit: ilvN (QRX60_02240).
2. (S)-2-Acetolactate <=> 3-Hydroxy-3-methyl-2-oxobutanoic acid (R05071, EC 1.1.1.86). Catalysed by ketol-acid reductoisomerase: ilvC (QRX60_02235).
3. 3-Hydroxy-3-methyl-2-oxobutanoic acid => (R)-2,3-Dihydroxy-3-methylbutanoate. (R)-2,3-Dihydroxy-3-methylbutanoate + NADP+ <=> 3-Hydroxy-3-methyl-2-oxobutanoic acid + NADPH + H+ (R04440, EC 1.1.1.86). Catalysed by ketol-acid reductoisomerase: ilvC.
Alternative to steps 2-3: (S)-2-Acetolactate => (R)-2,3-Dihydroxy-3-methylbutanoate. (R)-2,3-Dihydroxy-3-methylbutanoate + NADP+ <=> (S)-2-Acetolactate + NADPH + H+ (R04439, EC 1.1.1.86). Catalysed by ketol-acid reductoisomerase: ilvC.
4. (R)-2,3-Dihydroxy-3-methylbutanoate => 3-Methyl-2-oxobutanoic acid. (R)-2,3-Dihydroxy-3-methylbutanoate <=> 3-Methyl-2-oxobutanoic acid + H2O (R04441, EC 4.2.1.9). Catalysed by dihydroxy-acid dehydratase: ilvD (QRX60_02255), ilvD (QRX60_22250).
5. 3-Methyl-2-oxobutanoic acid <=> L-Valine. L-Valine + 2-Oxoglutarate <=> 3-Methyl-2-oxobutanoic acid + L-Glutamate (R01214, EC 2.6.1.42). Catalysed by branched-chain amino acid aminotransferase: QRX60_22465, QRX60_24640.
6. New starting compound: 2-Oxobutanoate => (S)-2-Aceto-2-hydroxybutanoate. Pyruvate + 2-Oxobutanoate <=> (S)-2-Aceto-2-hydroxybutanoate + CO2 (R08648, EC 2.2.1.6). Catalysed by acetolactate synthase I/II/III large subunit: QRX60_02245, QRX60_09500, QRX60_20120, QRX60_20260, QRX60_26900, QRX60_44955, QRX60_47850; acetolactate synthase I/III small subunit: ilvN.
7. (S)-2-Aceto-2-hydroxybutanoate <=> (R)-3-Hydroxy-3-methyl-2-oxopentanoate (R05069, EC 1.1.1.86). Catalysed by ketol-acid reductoisomerase: ilvC.
8. (R)-3-Hydroxy-3-methyl-2-oxopentanoate => (R)-2,3-Dihydroxy-3-methylpentanoate. (R)-2,3-Dihydroxy-3-methylpentanoate + NADP+ <=> (R)-3-Hydroxy-3-methyl-2-oxopentanoate + NADPH + H+ (R05068, EC 1.1.1.86). Catalysed by ketol-acid reductoisomerase: ilvC.
9. (R)-2,3-Dihydroxy-3-methylpentanoate => (S)-3-Methyl-2-oxopentanoic acid. (R)-2,3-Dihydroxy-3-methylpentanoate <=> (S)-3-Methyl-2-oxopentanoic acid + H2O (R05070, EC 4.2.1.9). Catalysed by dihydroxy-acid dehydratase: ilvD.
10. (S)-3-Methyl-2-oxopentanoic acid <=> L-Isoleucine. L-Isoleucine + 2-Oxoglutarate <=> (S)-3-Methyl-2-oxopentanoic acid + L-Glutamate (R02199, EC 2.6.1.42). Catalysed by branched-chain amino acid aminotransferase: QRX60_22465, QRX60_24640.

Reaction sequence 2:
1. Oxaloacetate + Acetyl-CoA => Citrate. Citrate + CoA <=> Acetyl-CoA + H2O + Oxaloacetate (R00351, EC 2.3.3.1). Catalysed by citrate synthase: QRX60_16440, QRX60_16560, QRX60_38305.
2. Citrate => Isocitrate. Citrate <=> cis-Aconitate + H2O (R01325, EC 4.2.1.3). Catalysed by aconitate hydratase A / 2-methylisocitrate dehydratase: QRX60_38780. Then: Isocitrate <=> cis-Aconitate + H2O (R01900, EC 4.2.1.3). Catalysed by aconitate hydratase A / 2-methylisocitrate dehydratase: QRX60_38780. Alternatively: Citrate <=> Isocitrate (R01324, EC 4.2.1.3). Catalysed by aconitate hydratase A / 2-methylisocitrate dehydratase: QRX60_38780.
3. Isocitrate => 2-Oxoglutarate. Isocitrate + NADP+ <=> Oxalosuccinate + NADPH + H+ (R01899, EC 1.1.1.42). Catalysed by isocitrate dehydrogenase: QRX60_07170. Then: Oxalosuccinate <=> 2-Oxoglutarate + CO2 (R00268, EC 1.1.1.42). Catalysed by isocitrate dehydrogenase: QRX60_07170. Alternatively: Isocitrate + NADP+ <=> 2-Oxoglutarate + CO2 + NADPH + H+ (R00267, EC 1.1.1.42). Catalysed by isocitrate dehydrogenase: QRX60_07170.

Reaction sequence 3:
1. L-Glutamate => N-Acetyl-L-glutamate. Acetyl-CoA + L-Glutamate <=> CoA + N-Acetyl-L-glutamate (R00259, EC 2.3.1.1). Catalysed by amino-acid N-acetyltransferase: QRX60_48390; glutamate N-acetyltransferase / amino-acid N-acetyltransferase: argJ (QRX60_47045); N-acetylglutamate synthase: QRX60_06175.
2. N-Acetyl-L-glutamate => N-Acetyl-L-glutamate 5-phosphate. ATP + N-Acetyl-L-glutamate <=> ADP + N-Acetyl-L-glutamate 5-phosphate (R02649, EC 2.7.2.8). Catalysed by acetylglutamate kinase: argB (QRX60_47040).
3. N-Acetyl-L-glutamate 5-phosphate => N-Acetyl-L-glutamate 5-semialdehyde. N-Acetyl-L-glutamate 5-semialdehyde + Orthophosphate + NADP+ <=> N-Acetyl-L-glutamate 5-phosphate + NADPH + H+ (R03443, EC 1.2.1.38). Catalysed by N-acetyl-gamma-glutamyl-phosphate reductase: argC (QRX60_47050).
4. N-Acetyl-L-glutamate 5-semialdehyde => N-Acetylornithine. N-Acetylornithine + 2-Oxoglutarate <=> N-Acetyl-L-glutamate 5-semialdehyde + L-Glutamate (R02283, EC 2.6.1.11). Catalysed by acetylornithine/N-succinyldiaminopimelate aminotransferase: QRX60_47035.
5. N-Acetylornithine => L-Ornithine. N-Acetylornithine + L-Glutamate <=> L-Ornithine + N-Acetyl-L-glutamate (R02282, EC 2.3.1.35). Catalysed by glutamate N-acetyltransferase / amino-acid N-acetyltransferase: argJ.

Reaction sequence 4:
1. 3-Methyl-2-oxobutanoic acid + Acetyl-CoA => alpha-Isopropylmalate. alpha-Isopropylmalate + CoA <=> Acetyl-CoA + 3-Methyl-2-oxobutanoic acid + H2O (R01213, EC 2.3.3.13). Catalysed by 2-isopropylmalate synthase: cimA (QRX60_02185), leuA (QRX60_14110).
2. alpha-Isopropylmalate => (2R,3S)-3-Isopropylmalate. alpha-Isopropylmalate <=> 2-Isopropylmaleate + H2O (R03968, EC 4.2.1.33). Catalysed by 3-isopropylmalate/(R)-2-methylmalate dehydratase large subunit: leuC (QRX60_02075), QRX60_32105, QRX60_32110; 3-isopropylmalate/(R)-2-methylmalate dehydratase small subunit: leuD (QRX60_02070), QRX60_32100, QRX60_32115. Then: (2R,3S)-3-Isopropylmalate <=> 2-Isopropylmaleate + H2O (R04001, EC 4.2.1.33). Catalysed by 3-isopropylmalate/(R)-2-methylmalate dehydratase large subunit: leuC, QRX60_32105, QRX60_32110; 3-isopropylmalate/(R)-2-methylmalate dehydratase small subunit: leuD, QRX60_32100, QRX60_32115.
3. (2R,3S)-3-Isopropylmalate => 4-Methyl-2-oxopentanoate. (2R,3S)-3-Isopropylmalate + NAD+ <=> (2S)-2-Isopropyl-3-oxosuccinate + NADH + H+ (R04426, EC 1.1.1.85). Catalysed by 3-isopropylmalate dehydrogenase: QRX60_02190. Then: 4-Methyl-2-oxopentanoate + CO2 <=> (2S)-2-Isopropyl-3-oxosuccinate (R01652). Non-enzymatic.

Reaction sequence 5:
1. L-Aspartate => 4-Phospho-L-aspartate. ATP + L-Aspartate <=> ADP + 4-Phospho-L-aspartate (R00480, EC 2.7.2.4). Catalysed by aspartate kinase: QRX60_14125, QRX60_43580.
2. 4-Phospho-L-aspartate => L-Aspartate 4-semialdehyde. L-Aspartate 4-semialdehyde + Orthophosphate + NADP+ <=> 4-Phospho-L-aspartate + NADPH + H+ (R02291, EC 1.2.1.11). Catalysed by aspartate-semialdehyde dehydrogenase: QRX60_14130.
3. L-Aspartate 4-semialdehyde => L-2,4-Diaminobutanoate. L-Glutamate + L-Aspartate 4-semialdehyde <=> 2-Oxoglutarate + L-2,4-Diaminobutanoate (R06977, EC 2.6.1.76). Catalysed by diaminobutyrate-2-oxoglutarate transaminase: ectB (QRX60_15685), QRX60_43570.
4. L-2,4-Diaminobutanoate => N(gamma)-Acetyldiaminobutyrate. L-2,4-Diaminobutanoate + Acetyl-CoA <=> N(gamma)-Acetyldiaminobutyrate + CoA (R06978, EC 2.3.1.178). Catalysed by L-2,4-diaminobutyric acid acetyltransferase: ectA (QRX60_15680).
5. N(gamma)-Acetyldiaminobutyrate => Ectoine. N(gamma)-Acetyldiaminobutyrate <=> H2O + Ectoine (R06979, EC 4.2.1.108). Catalysed by L-ectoine synthase: QRX60_15690.

Reaction sequence 6 (genes listed for only part of it):
1. Pyruvate => (R)-2-Methylmalate. Reaction R07399. No gene is listed for this step.
2. (R)-2-Methylmalate => 2-Methylmaleate. (R)-2-Methylmalate <=> 2-Methylmaleate + H2O (R03896, EC 4.2.1.35). Catalysed by 3-isopropylmalate/(R)-2-methylmalate dehydratase large subunit: leuC, QRX60_32105, QRX60_32110; 3-isopropylmalate/(R)-2-methylmalate dehydratase small subunit: leuD, QRX60_32100, QRX60_32115.
3. 2-Methylmaleate => D-erythro-3-Methylmalate. 2-Methylmaleate + H2O <=> D-erythro-3-Methylmalate (R03898, EC 4.2.1.35). Catalysed by 3-isopropylmalate/(R)-2-methylmalate dehydratase large subunit: leuC, QRX60_32105, QRX60_32110; 3-isopropylmalate/(R)-2-methylmalate dehydratase small subunit: leuD, QRX60_32100, QRX60_32115.
4. D-erythro-3-Methylmalate => 2-Oxobutanoate. 2-Oxobutanoate + CO2 + NADH + H+ <=> D-erythro-3-Methylmalate + NAD+ (R00994, EC 1.1.1.85). Catalysed by 3-isopropylmalate dehydrogenase: QRX60_02190.

Further reactions:
2-Oxoglutarate => Succinyl-CoA. 2 Reduced ferredoxin + Succinyl-CoA + CO2 + 2 H+ <=> 2 Oxidized ferredoxin + 2-Oxoglutarate + CoA (R01197, EC 1.2.7.11, 1.2.7.3). Catalysed by 2-oxoglutarate/2-oxoacid ferredoxin oxidoreductase subunit alpha: QRX60_08535; 2-oxoglutarate/2-oxoacid ferredoxin oxidoreductase subunit beta: QRX60_08540.
2-Oxoglutarate => Succinyl-CoA. 2-Oxoglutarate + CoA + NAD+ <=> Succinyl-CoA + CO2 + NADH + H+ (R08549, EC 1.2.1.105). Catalysed by dihydrolipoyl dehydrogenase: lpdA (QRX60_24375), lpdA (QRX60_24590); multifunctional 2-oxoglutarate metabolism enzyme: QRX60_19705, QRX60_30370.
2-Oxoadipate => Glutaryl-CoA. 2-Oxoadipate + CoA + NAD+ <=> Glutaryl-CoA + CO2 + NADH + H+ (R01933, EC 1.2.1.-). Catalysed by dihydrolipoyl dehydrogenase: lpdA.
2-Oxoadipate <=> L-2-Aminoadipate. L-2-Aminoadipate + 2-Oxoglutarate <=> 2-Oxoadipate + L-Glutamate (R01939, EC 2.6.1.39). Catalysed by 2-aminoadipate transaminase: QRX60_11590.
Pyruvate => Acetyl-CoA. Pyruvate + CoA + NAD+ <=> Acetyl-CoA + CO2 + NADH + H+ (R00209, EC 1.2.1.104). Catalysed by pyruvate dehydrogenase E1 component subunit alpha: pdhA (QRX60_41675); pyruvate dehydrogenase E1 component subunit beta: QRX60_41680; pyruvate dehydrogenase E1 component: aceE (QRX60_00125), QRX60_00770; dihydrolipoyl dehydrogenase: lpdA; pyruvate dehydrogenase E2 component (dihydrolipoyllysine-residue acetyltransferase): QRX60_09465, sucB (QRX60_24585), QRX60_41685.
Pyruvate => Acetyl-CoA. 2 Reduced ferredoxin + Acetyl-CoA + CO2 + 2 H+ <=> 2 Oxidized ferredoxin + Pyruvate + CoA (R01196, EC 1.2.7.1, 1.2.7.11). Catalysed by pyruvate ferredoxin oxidoreductase alpha subunit: QRX60_41515; pyruvate ferredoxin oxidoreductase beta subunit: QRX60_41510; pyruvate ferredoxin oxidoreductase gamma subunit: QRX60_41520; 2-oxoglutarate/2-oxoacid ferredoxin oxidoreductase subunit alpha: QRX60_08535; 2-oxoglutarate/2-oxoacid ferredoxin oxidoreductase subunit beta: QRX60_08540.
3-Methyl-2-oxobutanoic acid => 2-Methylpropanoyl-CoA. 3-Methyl-2-oxobutanoic acid + CoA + NAD+ <=> 2-Methylpropanoyl-CoA + CO2 + NADH + H+ (R01210, EC 1.2.1.25). Catalysed by 2-oxoisovalerate dehydrogenase E1 component subunit alpha: pdhA (QRX60_12310), pdhA (QRX60_21815); 2-oxoisovalerate dehydrogenase E1 component subunit beta: QRX60_12305, QRX60_21820; dihydrolipoyl dehydrogenase: lpdA; 2-oxoisovalerate dehydrogenase E2 component (dihydrolipoyl transacylase): QRX60_12300, QRX60_21825; 2-oxoisovalerate dehydrogenase E1 component: QRX60_28410.
2-Oxobutanoate => Propanoyl-CoA. 2 Oxidized ferredoxin + 2-Oxobutanoate + CoA <=> 2 Reduced ferredoxin + Propanoyl-CoA + CO2 + 2 H+ (R01199, EC 1.2.7.1). Catalysed by pyruvate ferredoxin oxidoreductase alpha subunit: QRX60_41515; pyruvate ferredoxin oxidoreductase beta subunit: QRX60_41510; pyruvate ferredoxin oxidoreductase gamma subunit: QRX60_41520.
2-Oxobutanoate <=> (S)-2-Aminobutanoate. (S)-2-Aminobutanoate + 2-Oxoglutarate <=> 2-Oxobutanoate + L-Glutamate (R10991, EC 2.6.1.42). Catalysed by branched-chain amino acid aminotransferase: QRX60_22465, QRX60_24640.
(S)-3-Methyl-2-oxopentanoic acid => (S)-2-Methylbutanoyl-CoA. (S)-3-Methyl-2-oxopentanoic acid + CoA + NAD+ <=> (S)-2-Methylbutanoyl-CoA + CO2 + NADH + H+ (R03171, EC 1.2.1.25). Catalysed by 2-oxoisovalerate dehydrogenase E1 component subunit alpha: pdhA; 2-oxoisovalerate dehydrogenase E1 component subunit beta: QRX60_12305, QRX60_21820; dihydrolipoyl dehydrogenase: lpdA; 2-oxoisovalerate dehydrogenase E2 component (dihydrolipoyl transacylase): QRX60_12300, QRX60_21825; 2-oxoisovalerate dehydrogenase E1 component: QRX60_28410.
alpha-Isopropylmalate => (2R,3S)-3-Isopropylmalate. (2R,3S)-3-Isopropylmalate <=> alpha-Isopropylmalate (R10170, EC 4.2.1.33). Catalysed by 3-isopropylmalate/(R)-2-methylmalate dehydratase large subunit: leuC, QRX60_32105, QRX60_32110; 3-isopropylmalate/(R)-2-methylmalate dehydratase small subunit: leuD, QRX60_32100, QRX60_32115.
(2R,3S)-3-Isopropylmalate => 4-Methyl-2-oxopentanoate. (2R,3S)-3-Isopropylmalate + NAD+ <=> 4-Methyl-2-oxopentanoate + CO2 + NADH + H+ (R10052, EC 1.1.1.85). Catalysed by 3-isopropylmalate dehydrogenase: QRX60_02190.
4-Methyl-2-oxopentanoate <=> L-Leucine. L-Leucine + 2-Oxoglutarate <=> 4-Methyl-2-oxopentanoate + L-Glutamate (R01090, EC 2.6.1.42). Catalysed by branched-chain amino acid aminotransferase: QRX60_22465, QRX60_24640.
4-Methyl-2-oxopentanoate => 3-Methylbutanoyl-CoA. 4-Methyl-2-oxopentanoate + CoA + NAD+ <=> 3-Methylbutanoyl-CoA + CO2 + NADH + H+ (R01651, EC 1.2.1.25). Catalysed by 2-oxoisovalerate dehydrogenase E1 component subunit alpha: pdhA; 2-oxoisovalerate dehydrogenase E1 component subunit beta: QRX60_12305, QRX60_21820; dihydrolipoyl dehydrogenase: lpdA; 2-oxoisovalerate dehydrogenase E2 component (dihydrolipoyl transacylase): QRX60_12300, QRX60_21825; 2-oxoisovalerate dehydrogenase E1 component: QRX60_28410.
L-Alanine <=> Pyruvate. L-Alanine + Glyoxylate <=> Pyruvate + Glycine (R00369, EC 2.6.1.-). Catalysed by 2-aminoadipate transaminase: QRX60_11590.
2-(2'-Methylthio)ethylmalic acid <=> 3-(2'-Methylthio)ethylmalic acid (R08620, EC 4.2.1.170). Catalysed by 3-isopropylmalate/(R)-2-methylmalate dehydratase large subunit: leuC, QRX60_32105, QRX60_32110.
Links 2-Oxo-5-methylthiopentanoic acid and Homomethionine. 2-Oxo-5-methylthiopentanoic acid + L-Amino acid <=> Homomethionine + 2-Oxo acid (R08622, EC 2.6.1.-). Catalysed by branched-chain amino acid aminotransferase: QRX60_22465, QRX60_24640.
2-(3'-Methylthio)propylmalic acid <=> 3-(3'-Methylthio)propylmalic acid (R08624, EC 4.2.1.170). Catalysed by 3-isopropylmalate/(R)-2-methylmalate dehydratase large subunit: leuC, QRX60_32105, QRX60_32110.
Links 2-Oxo-6-methylthiohexanoic acid and Dihomomethionine. 2-Oxo-6-methylthiohexanoic acid + L-Amino acid <=> Dihomomethionine + 2-Oxo acid (R08626, EC 2.6.1.-). Catalysed by branched-chain amino acid aminotransferase: QRX60_22465, QRX60_24640.
2-(4'-Methylthio)butylmalic acid <=> 3-(4'-Methylthio)butylmalic acid (R08628, EC 4.2.1.170). Catalysed by 3-isopropylmalate/(R)-2-methylmalate dehydratase large subunit: leuC, QRX60_32105, QRX60_32110.
2-(5'-Methylthio)pentylmalic acid <=> 3-(5'-Methylthio)pentylmalic acid (R08634, EC 4.2.1.170). Catalysed by 3-isopropylmalate/(R)-2-methylmalate dehydratase large subunit: leuC, QRX60_32105, QRX60_32110.
2-(6'-Methylthio)hexylmalic acid <=> 3-(6'-Methylthio)hexylmalic acid (R08641, EC 4.2.1.170). Catalysed by 3-isopropylmalate/(R)-2-methylmalate dehydratase large subunit: leuC, QRX60_32105, QRX60_32110.
2-(7'-Methylthio)heptylmalic acid <=> 3-(7'-Methylthio)heptylmalic acid (R08645, EC 4.2.1.170). Catalysed by 3-isopropylmalate/(R)-2-methylmalate dehydratase large subunit: leuC, QRX60_32105, QRX60_32110.

The pathway described above: 2-Oxocarboxylic acid metabolism - Amycolatopsis mongoliensis
KEGG pathway amog01210
Class: Pathway map

Modules complete in this genome:
Valine/isoleucine biosynthesis, pyruvate => valine / 2-oxobutanoate => isoleucine (M00019)
Ornithine biosynthesis, glutamate => ornithine (M00028)
Ectoine biosynthesis, aspartate => ectoine (M00033)
Citrate cycle, first carbon oxidation, oxaloacetate => 2-oxoglutarate (M00010)
Citrate cycle, second carbon oxidation, 2-oxoglutarate => oxaloacetate (M00011)
Leucine biosynthesis, 2-oxoisovalerate => 2-oxoisocaproate (M00432)
Pyruvate oxidation, pyruvate => acetyl-CoA (M00307)
